Model Exported from COBRA Toolbox (emilpaulitz/PCM): glycerolipid metabolism
Organism: an organism or community that the file does not name
5 reactions and 8 genes.

- NAD+ + Glycerol => NADH + H+, proton + D-Glyceraldehyde in the chloroplast. glycerol:NAD+ oxidoreductase (EC 1.1.1.21, 1.1.1.72), encoded by GRMZM2G059314_T07.CDS or GRMZM2G059314_T01.CDS or GRMZM2G059314_T05.CDS or GRMZM2G059314_T02.CDS. Rhea 30027, 30028; KEGG R01036; MetaNetX MNXR95709. Evidence and GPR from Uniprot or BRENDA
- UDP-Glucose + H+, proton + Sulfite => H2O, water + UDP-6-sulfoquinovose in the chloroplast. UDP-sulfoquinovose synthase (EC 3.13.1.1), encoded by ATAre_1_4G39670. Rhea 13197, 13198; KEGG R05775; MetaNetX MNXR190084.
- H2O, water + NAD+ + D-Glyceraldehyde => NADH + 2 H+, proton + Glycerate in the chloroplast. D-glyceraldehyde:NAD+ oxidoreductase (EC 1.2.1.3), encoded by At4g34240. Rhea 30783, 30784; KEGG R01752; MetaNetX MNXR100310. Imported from aragem model, gpr from Uniprot
- Adenosine 5-triphosphate + Glycerol <=> Adenosine 5-diphosphate + H+, proton + sn-Glycerol 3-phosphate in the chloroplast. ATP:glycerol 3-phosphotransferase (EC 2.7.1.30), encoded by Potri.009G122300 or Potri.003G030900. Rhea 21644, 21645; KEGG R00847; MetaNetX MNXR100348. Evidence and GPR from Uniprot or BRENDA
- NADP+ + Glycerol => NADPH + H+, proton + D-Glyceraldehyde in the chloroplast. glycerol:NADP+ oxidoreductase (EC 1.1.1.2, 1.1.1.21, 1.1.1.372, 1.1.1.72), encoded by GRMZM2G059314_T07.CDS or GRMZM2G059314_T01.CDS or GRMZM2G059314_T05.CDS or GRMZM2G059314_T02.CDS. Rhea 23592, 23593; KEGG R01041; MetaNetX MNXR95711. Evidence and GPR from Uniprot or BRENDA

Genes: ATAre_1_4G39670, At4g34240, GRMZM2G059314_T07.CDS, GRMZM2G059314_T01.CDS, GRMZM2G059314_T05.CDS, GRMZM2G059314_T02.CDS, Potri.009G122300, Potri.003G030900